One subsystem of Acinetobacter baumannii ATCC 17978 (ModelSEED/ProjectNotebooks), a genome-scale metabolic model of Acinetobacter baumannii ATCC 17978: 3 reactions and 3 genes.
The model file names no subsystems; reactions are grouped by the subsystem or pathway that their identifiers have in BiGG, VMH, KEGG or MetaCyc, so a group may be only a fragment of its pathway.

- methanesulfonate + O2 + flavin_mononucleotide reduced_C17H22N4O9P -> Formaldehyde + FMN + Sulfite + H2O in the cytosol. FMNH2-dependent monooxygenase (methanesulfonate) (EC 1.14.14.34), encoded by peg_52.
- 3 NADPH + Sulfite + 4 H+ -> 3 NADP + 3 H2O + H2S in the cytosol. hydrogen-sulfide:NADP+ oxidoreductase (EC 1.8.1.2, 1.8.2.2), encoded by peg_2943.
- 3-phosphoadenylylsulfate + trdrd -> Adenosine 3-5-bisphosphate + Sulfite + trdox in the cytosol. adenosine 3',5'-bisphosphate,sulfite:oxidized-thioredoxin oxidoreductase (EC 1.8.4.8), encoded by peg_2878.

Genes: peg_52, peg_2878, peg_2943

Subsystem: Sulfur metabolism